pseudomonas_carveme (bnsb-lab-iith/NAViFluX): Lipid Metabolism
Organism: an organism or community that the file does not name
6 reactions and 2 genes.
The model file names no subsystems; reactions are grouped by the subsystem or pathway that their identifiers have in BiGG, VMH, KEGG or MetaCyc, so a group may be only a fragment of its pathway.

1. Glycerophosphodiester phosphodiesterase (Glycerophosphocholine) (GPDDA1_1)
   Sn-Glycero-3-phosphocholine + H2O -> Choline + Glycerol 3-phosphate + H+  (extracellular space)
   Genes: NP_251042.1

2. Glycerophosphodiester phosphodiesterase (Glycerophosphoethanolamine) (GPDDA2_1)
   Glycerophosphoglycerol + H2O -> Glycerol 3-phosphate + Glycerol + H+  (extracellular space)
   Genes: NP_251042.1

3. Glycerophosphodiester phosphodiesterase (Glycerophosphoserine) (GPDDA3_1)
   Glycerophosphoserine + H2O -> Glycerol 3-phosphate + H+ + L-Serine  (extracellular space)
   Genes: NP_251042.1

4. Glycerophosphodiester phosphodiesterase (Glycerophosphoglycerol) (GPDDA4_1)
   Glycerophosphoglycerol [extracellular space] + H2O [cytosol] -> Glycerol 3-phosphate [cytosol] + Glycerol [cytosol] + H+ [cytosol]
   Genes: NP_251042.1

5. Glycerol kinase (reversible) (GLYK1)
   ATP + Glycerol -> ADP + Glycerol 3-phosphate + H+  (cytosol)
   Genes: NP_252269.1

Boundary reactions, extracellular space, both ways: D-Glucarate.

Genes: NP_252269.1, NP_251042.1